# Glyoxylate and dicarboxylate metabolism - Coxiella burnetii RSA 493
KEGG pathway cbu00630
Organism: Coxiella burnetii RSA 493 (Prokaryotes > Bacteria > other Gammaproteobacteria > Coxiella)
Genes are placed on KEGG's reference pathway by orthology. The organism may not use every step.
Class: Metabolism > Carbohydrate metabolism

[Glyoxylate cycle (module M00012, partly present)]
Step 1: Acetyl-CoA + Oxaloacetate <=> Citrate. Citrate + CoA <=> Acetyl-CoA + H2O + Oxaloacetate (R00351, EC 2.3.3.1). Catalysed by citrate synthase: gltA (CBU_1410).
Step 2: Citrate <=> cis-Aconitate. Citrate <=> cis-Aconitate + H2O (R01325, EC 4.2.1.3). Catalysed by aconitate hydratase: acnA (CBU_1720).
Step 3: cis-Aconitate <=> Isocitrate. Isocitrate <=> cis-Aconitate + H2O (R01900, EC 4.2.1.3). Catalysed by aconitate hydratase: acnA.
Step 4: Isocitrate => Glyoxylate. Reaction R00479. No gene is listed for this step.
Step 5: Acetyl-CoA + Glyoxylate => (S)-Malate. Reaction R00472 or R00473 then R10612. No gene is listed for this step.
Step 6: (S)-Malate <=> Oxaloacetate. (S)-Malate + NAD+ <=> Oxaloacetate + NADH + H+ (R00342, EC 1.1.1.37). Catalysed by malate dehydrogenase: mdh (CBU_1241).

[Further reactions]
Acetyl-CoA => Acetoacetyl-CoA. 2 Acetyl-CoA <=> CoA + Acetoacetyl-CoA (R00238, EC 2.3.1.9). Catalysed by acetyl-CoA C-acetyltransferase: CBU_0974, CBU_0574.
2-Phosphoglycolate => Glycolate. 2-Phosphoglycolate + H2O <=> Glycolate + Orthophosphate (R01334, EC 3.1.3.18). Catalysed by phosphoglycolate phosphatase: CBU_1151.
Glycine => L-Serine. 5,10-Methylenetetrahydrofolate + Glycine + H2O <=> Tetrahydrofolate + L-Serine (R00945, EC 2.1.2.1). Catalysed by glycine hydroxymethyltransferase: CBU_1419.
Glycine => Ammonia. Glycine + Tetrahydrofolate + NAD+ <=> 5,10-Methylenetetrahydrofolate + Ammonia + CO2 + NADH + H+ (R01221, EC 1.4.1.27). Catalysed by glycine cleavage system P protein (glycine dehydrogenase) subunit 1: CBU_1714; glycine cleavage system P protein (glycine dehydrogenase) subunit 2: CBU_1713; dihydrolipoyl dehydrogenase: lpdA (CBU_0463); glycine cleavage system T protein (aminomethyltransferase): gcvT (CBU_1716); glycine cleavage system H protein: gcvH (CBU_1715).
L-Glutamate => L-Glutamine. ATP + L-Glutamate + Ammonia <=> ADP + Orthophosphate + L-Glutamine (R00253, EC 6.3.1.2). Catalysed by glutamine synthetase: glnA (CBU_0503).
4-Hydroxy-2-oxoglutarate <=> Pyruvate + Glyoxylate (R00470, EC 4.1.3.42). Catalysed by 2-dehydro-3-deoxyphosphogluconate aldolase / (4S)-4-hydroxy-2-oxoglutarate aldolase: eda (CBU_1277).

[Modules complete in this genome]
Glycine cleavage system (M00621)
